# Cardiolipin Biosynthesis CL(a-13:0/15:0/15:0/a-17:0) (SMP0311122)

Organism: Mus musculus
Category: Metabolite Pathway / Metabolic

## Summary
Cardiolipin (CL) is an important component of the inner mitochondrial membrane where it constitutes about 20% of the total lipid composition. It is essential for the optimal function of numerous enzymes that are involved in mitochondrial energy metabolism (Wikipedia). Cardiolipin biosynthesis occurs mainly in the mitochondria, but there also exists an alternative synthesis route for CDP-diacylglycerol that takes place in the endoplasmic reticulum. This second route may supplement this pathway. All membrane-localized enzymes are coloured dark green in the image. First, dihydroxyacetone phosphate (or glycerone phosphate) from glycolysis is used by the cytosolic enzyme glycerol-3-phosphate dehydrogenase [NAD(+)] to synthesize sn-glycerol 3-phosphate. Second, the mitochondrial outer membrane enzyme glycerol-3-phosphate acyltransferase esterifies an acyl-group to the sn-1 position of sn-glycerol 3-phosphate to form 1-acyl-sn-glycerol 3-phosphate (lysophosphatidic acid or LPA). Third, the enzyme 1-acyl-sn-glycerol-3-phosphate acyltransferase converts LPA into phosphatidic acid (PA or 1,2-diacyl-sn-glycerol 3-phosphate) by esterifying an acyl-group to the sn-2 position of the glycerol backbone. PA is then transferred to the inner mitochondrial membrane to continue cardiolipin synthesis. Fourth, magnesium-dependent phosphatidate cytidylyltransferase catalyzes the conversion of PA into CDP-diacylglycerol. Fifth, CDP-diacylglycerol--glycerol-3-phosphate 3-phosphatidyltransferase synthesizes phosphatidylglycerophosphate (PGP). Sixth, phosphatidylglycerophosphatase and protein-tyrosine phosphatase dephosphorylates PGP to form phosphatidylglycerol (PG). Last, cardiolipin synthase catalyzes the synthesis of cardiolipin by transferring a phosphatidyl group from a second CDP-diacylglycerol to PG. It requires a divalent metal cation cofactor.

## References
PMID 3027100, PMID 3755721, PMID 3015943, PMID 1721057, PMID 16682971, PMID 16141072